AGORA 1.03 Paraprevotella clara YIT 11840: Pyrimidine synthesis
Organism: Paraprevotella clara YIT 11840
24 reactions and 19 genes.

1. Carbamoyl-Phosphate Synthase (Glutamine-Hydrolysing) (CBPS), EC 6.3.5.5
   2 ATP + L-glutamine + H2O + Bicarbonate -> 2 ADP + Carbamoyl phosphate + L-glutamate(1-) + 2 H+ + phosphate  (cytosol)
   Genes: 762968.3.peg.121 or 762968.3.peg.2754 or 762968.3.peg.2755

2. aspartate carbamoyltransferase (ASPCT), EC 2.1.3.2
   L-aspartate(1-) + Carbamoyl phosphate -> N-Carbamoyl-L-aspartate + H+ + phosphate  (cytosol)
   Genes: 762968.3.peg.3204

3. Dihydroorotase (DHORTS), EC 3.5.2.3
   (S)-dihydroorotate + H2O <-> N-Carbamoyl-L-aspartate + H+  (cytosol)
   Genes: 762968.3.peg.1421

4. CTP Synthase (Glutamine) (CTPS2), EC 6.3.4.2
   ATP + L-glutamine + H2O + UTP -> ADP + CTP + L-glutamate(1-) + 2 H+ + phosphate  (cytosol)
   Genes: 762968.3.peg.1839 or 762968.3.peg.3441

5. dihydoorotic acid dehydrogenase (quinone8) (DHORD2)
   (S)-dihydroorotate + Ubiquinone-8 -> Orotate + Ubiquinol-8  (cytosol)
   Genes: 762968.3.peg.2830 or 762968.3.peg.2831

6. Orotidine-5-phosphate pyrophosphate phosphoribosyltransferase (OROTPT)
   Orotate + 5-Phospho-alpha-D-ribose 1-diphosphate -> Orotidine 5-phosphate + Diphosphate  (cytosol)
   Genes: 762968.3.peg.856

7. Orotidine-5-Phosphate Decarboxylase (OMPDC), EC 4.1.1.23
   H+ + Orotidine 5-phosphate -> CO2 + UMP  (cytosol)
   Genes: 762968.3.peg.2265

8. dihydroorotic acid (menaquinone-8) (DHORD5)
   (S)-dihydroorotate + Menaquinone 8 -> Menaquinol 8 + Orotate  (cytosol)
   Genes: 762968.3.peg.2830 or 762968.3.peg.2831

9. thymidine kinase GTPThymidine (TMDK2)
   GTP + Thymidine -> dTMP + GDP + H+  (cytosol)

10. Uridine Kinase (ATP:Uridine) (URIK1), EC 2.7.1.213, 2.7.1.48
   ATP + Uridine -> ADP + H+ + UMP  (cytosol)
   Genes: (g.27713.CDS.1558 or g.27713.CDS.1260) or g.27713.CDS.2375

11. cytidine kinase (dCTP:Cytidine) (URIK10)
   Cytidine + dCTP -> CMP + dCDP + H+  (cytosol)
   Genes: g.27713.CDS.2375

12. cytidine kinase (dUTP:Cytidine) (URIK11)
   Cytidine + dUTP -> CMP + dUDP + H+  (cytosol)
   Genes: g.27713.CDS.2375

13. cytidine kinase (dATP:Cytidine) (URIK12)
   Cytidine + dATP -> CMP + dADP + H+  (cytosol)
   Genes: g.27713.CDS.2375

14. cytidine kinase (dGTP:Cytidine) (URIK13)
   Cytidine + dGTP -> CMP + dGDP + H+  (cytosol)
   Genes: g.27713.CDS.2375

15. cytidine kinase (dTTP:Cytidine) (URIK14)
   Cytidine + dTTP -> CMP + dTDP + H+  (cytosol)
   Genes: g.27713.CDS.2375

16. uridine kinase (GTP:Uridine) (URIK2), EC 2.7.1.48
   GTP + Uridine -> GDP + H+ + UMP  (cytosol)
   Genes: (g.27713.CDS.1260 or g.27713.CDS.1558) or g.27713.CDS.2375

17. Urik3 (URIK3), EC 2.7.1.48
   ITP(3-) + Uridine -> H+ + IDP(3-) + UMP  (cytosol)
   Genes: (g.27713.CDS.1260 or g.27713.CDS.1558) or g.27713.CDS.2375

18. uridine kinase (UTP:Uridine) (URIK4)
   Uridine + UTP -> H+ + UDP + UMP  (cytosol)
   Genes: g.27713.CDS.2375

19. uridine kinase (dCTP:Uridine) (URIK5)
   dCTP + Uridine -> dCDP + H+ + UMP  (cytosol)
   Genes: g.27713.CDS.2375

20. uridine kinase (dUTP:Uridine) (URIK6)
   dUTP + Uridine -> dUDP + H+ + UMP  (cytosol)
   Genes: g.27713.CDS.2375

21. uridine kinase (dATP:Uridine) (URIK7)
   dATP + Uridine -> dADP + H+ + UMP  (cytosol)
   Genes: g.27713.CDS.2375

22. uridine kinase (dGTP:Uridine) (URIK8)
   dGTP + Uridine -> dGDP + H+ + UMP  (cytosol)
   Genes: g.27713.CDS.2375

23. uridine kinase (dTTP:Uridine) (URIK9)
   dTTP + Uridine -> dTDP + H+ + UMP  (cytosol)
   Genes: g.27713.CDS.2375

24. yUMP synthetase (YUMPS)
   alpha-D-Ribose 5-phosphate + uracil <-> H2O + Pseudouridine 5-phosphate  (cytosol)
   Genes: (g.27713.CDS.1962 and g.27713.CDS.1889) or (g.27713.CDS.1022 and unknown genes and g.27713.CDS.421 and g.27713.CDS.2039 and unknown gene)